Prevotella_corporis_DSM_18810 (opencobra/cobratoolbox): Peptide metabolism
Organism: Prevotella corporis DSM 18810 = JCM 8529
18 reactions and 4 genes.

1. Hydrolysis of L-alanyl-L-aspartate
   Water + L-alanyl-L-aspartate <-> L-aspartate(1-) + L-alanine  (cytosol)
   Genes: (g.207237.CDS.1050 or g.207237.CDS.1299) or (g.207237.CDS.788 or g.207237.CDS.2412)

2. Hydrolysis of L-alanyl-L-glutamine
   Water + L-alanyl-L-glutamine <-> L-glutamine + L-alanine  (cytosol)
   Genes: (g.207237.CDS.1299 or g.207237.CDS.1050) or (g.207237.CDS.2412 or g.207237.CDS.788)

3. Hydrolysis of L-alanyl-L-glutamate
   Water + L-alanyl-L-glutamate <-> L-glutamate(1-) + L-alanine  (cytosol)
   Genes: (g.207237.CDS.1050 or g.207237.CDS.1299) or (g.207237.CDS.788 or g.207237.CDS.2412)

4. Hydrolysis of L-alanylglycine
   Water + L-alanylglycine <-> L-alanine + Glycine  (cytosol)
   Genes: (g.207237.CDS.1299 or g.207237.CDS.1050) or (g.207237.CDS.788 or g.207237.CDS.2412)

5. Hydrolysis of L-alanyl-L-histidine
   Water + L-alanyl-L-histidine <-> L-alanine + L-histidine  (cytosol)
   Genes: (g.207237.CDS.1299 or g.207237.CDS.1050) or (g.207237.CDS.788 or g.207237.CDS.2412)

6. Hydrolysis of L-alanyl-L-leucine
   Water + L-alanyl-L-leucine <-> L-alanine + L-leucine  (cytosol)
   Genes: (g.207237.CDS.1050 or g.207237.CDS.1299) or (g.207237.CDS.788 or g.207237.CDS.2412)

7. Hydrolysis of L-alanyl-L-threonine
   Water + L-alanyl-L-threonine <-> L-alanine + L-threonine  (cytosol)
   Genes: (g.207237.CDS.1299 or g.207237.CDS.1050) or (g.207237.CDS.2412 or g.207237.CDS.788)

8. Hydrolysis of L-methionyl-L-alanine
   Water + L-methionyl-L-alanine <-> L-alanine + L-methionine  (cytosol)
   Genes: (g.207237.CDS.1299 or g.207237.CDS.1050) or (g.207237.CDS.788 or g.207237.CDS.2412)

9. Hydrolysis of Glycyl-L-methionine
   Water + Glycyl-L-methionine <-> Glycine + L-methionine  (cytosol)
   Genes: (g.207237.CDS.1299 or g.207237.CDS.1050) or (g.207237.CDS.2412 or g.207237.CDS.788)

10. Hydrolysis of Glycyl-L-asparagine
   Water + Glycyl-L-asparagine <-> Glycine + L-asparagine  (cytosol)
   Genes: (g.207237.CDS.1299 or g.207237.CDS.1050) or (g.207237.CDS.2412 or g.207237.CDS.788)

11. Hydrolysis of Glycyl-L-aspartate
   Water + Glycyl-L-aspartate <-> L-aspartate(1-) + Glycine  (cytosol)
   Genes: (g.207237.CDS.1299 or g.207237.CDS.1050) or (g.207237.CDS.788 or g.207237.CDS.2412)

12. Hydrolysis of Glycyl-L-glutamine
   Water + Glycyl-L-glutamine <-> L-glutamine + Glycine  (cytosol)
   Genes: (g.207237.CDS.1299 or g.207237.CDS.1050) or (g.207237.CDS.788 or g.207237.CDS.2412)

13. Hydrolysis of Glycyl-L-glutamate
   Water + Glycyl-L-glutamate <-> L-glutamate(1-) + Glycine  (cytosol)
   Genes: (g.207237.CDS.1299 or g.207237.CDS.1050) or (g.207237.CDS.788 or g.207237.CDS.2412)

14. hydrolysis of Glycylleucine in the small intestine for cellular uptake, EC 3.4.11.2
   Water + Glycylleucine <-> Glycine + L-leucine  (cytosol)
   Genes: (g.207237.CDS.1299 or g.207237.CDS.1050) or (g.207237.CDS.788 or g.207237.CDS.2412)

15. hydrolysis of glycylphenylalanine, EC 3.4.11.2, 3.4.13
   Water + Glycylphenylalanine <-> Glycine + L-phenylalanine  (cytosol)
   Genes: (g.207237.CDS.1050 or g.207237.CDS.1299) or (g.207237.CDS.2412 or g.207237.CDS.788)

16. hydrolysis of Prolylglycine in the small intestine for cellular uptake, EC 3.4.13.18
   Water + Glycylproline <-> Glycine + L-proline  (cytosol)
   Genes: (g.207237.CDS.1050 or g.207237.CDS.1299) or (g.207237.CDS.788 or g.207237.CDS.2412)

17. Hydrolysis of Glycyl-L-tyrosine
   Water + Glycyl-L-tyrosine <-> Glycine + L-tyrosine  (cytosol)
   Genes: (g.207237.CDS.1299 or g.207237.CDS.1050) or (g.207237.CDS.788 or g.207237.CDS.2412)

18. Gly-Cys aminopeptidase
   Water + Gly-Cys -> Glycine + L-cysteine  (cytosol)
   Genes: (g.207237.CDS.1299 or g.207237.CDS.1050) or (g.207237.CDS.788 or g.207237.CDS.2412)